Bacillus_subtilis_subsp._subtilis_str._168_SEED_model (yw595/SEED), a genome-scale metabolic model of Bacillus subtilis subsp. subtilis str. 168: subsystems with one or two reactions
The model file names no subsystems; reactions are grouped by the subsystem or pathway that their identifiers have in BiGG, VMH, KEGG or MetaCyc, so a group may be only a fragment of its pathway.

Taurine and hypotaurine metabolism
1. ATP:acetate phosphotransferase, EC 2.7.2.15
   ATP + Acetate + H+ <=> ADP + Acetylphosphate  (cytosol)
   Genes: peg.2950
2. Acetyl-CoA:orthophosphate acetyltransferase, EC 2.3.1.8
   Phosphate + Acetyl-CoA + H+ <=> CoA + Acetylphosphate  (cytosol)
   Genes: peg.3772

Carbon fixation in photosynthetic organisms
1. D-Fructose 6-phosphate:D-glyceraldehyde-3-phosphate glycolaldehyde, EC 2.2.1.1
   D-fructose-6-phosphate + Glyceraldehyde3-phosphate <=> D-Xylulose5-phosphate + D-Erythrose4-phosphate  (cytosol)
   Genes: peg.1793
2. Sedoheptulose 1,7-bisphosphate D-glyceraldehyde-3-phosphate-lyase, EC 4.1.2.13
   Sedoheptulose 1,7-bisphosphate <=> Glycerone-phosphate + D-Erythrose4-phosphate  (cytosol)
   Genes: peg.3719

Tryptophan metabolism
1. Indole-3-acetamide amidohydrolase, EC 3.5.1.4
   H2O + Indole-3-acetamide => NH3 + Indoleacetate  (cytosol)
   Genes: peg.1359

Tyrosine metabolism
1. 4-hydroxyphenylacetate,NADH:oxygen oxidoreductase (3-hydroxylating), EC 1.14.13.3
   NADH + O2 + H+ + 4-Hydroxyphenylacetate => H2O + NAD + Homoprotocatechuate  (cytosol)
   Genes: peg.1865
2. 3-Hydroxyphenylacetate,NADH:oxygen oxidoreductase (3-hydroxylating), EC 1.14.13.3
   NADH + O2 + H+ + 3-Hydroxyphenylacetate => H2O + NAD + Homoprotocatechuate  (cytosol)
   Genes: peg.1865

Lipoic acid metabolism
1. ATP:lipoate adenylyltransferase, EC 2.7.7.63
   ATP + H+ + Lipoate <=> PPi + Lipoyl-AMP  (cytosol)
   Genes: peg.2457
2. rxn07585, EC 2.7.7.63
   Lipoyl-AMP + Apoprotein <=> AMP + H+ + Protein N6-(lipoyl)lysine  (cytosol)
   Genes: peg.2457

Polycyclic aromatic hydrocarbon degradation
1. rxn03906, EC 1.14.13.1
   NADH + O2 + 2 H+ + 1-Hydroxy-2-naphthoate => H2O + NAD + CO2 + 1,2-Naphthalenediol  (cytosol)
   Genes: peg.723

ATP biosynthesis
1. ATP synthase (four protons for one ATP), EC 3.6.3.14, 7.1.2.2
   ADP [cytosol] + Phosphate [cytosol] + 4 H+ [extracellular] <=> H2O [cytosol] + ATP [cytosol] + 3 H+ [cytosol]
   Genes: peg.3687 and peg.3688 and peg.3689 and peg.3690 and peg.3691 and peg.3692 and peg.3693 and peg.3694 and peg.3695

sedoheptulose bisphosphate bypass
1. ATP:Sedoheptulose 7-phosphate 1-phosphotransferase, EC 2.7.1.11
   ATP + Sedoheptulose7-phosphate <=> ADP + Sedoheptulose 1,7-bisphosphate  (cytosol)
   Genes: peg.2922

superpathway of branched chain amino acid biosynthesis
1. ketol-acid reductoisomerase (2-Acetolactate), EC 1.1.1.86
   NADPH + H+ + 2-Aceto-2-hydroxybutanoate <=> NADP + 2,3-Dihydroxy-3-methylvalerate  (cytosol)
   Genes: peg.2832

poly(ribitol phosphate) wall teichoic acid biosynthesis I (B. subtilis)
1. UDP-N-acetyl-D-mannosamine:N-acetyl-beta-D-, EC 2.4.1.187
   UDP-N-acetyl-D-mannosamine + Undecaprenyl diphospho N-acetyl-glucosamine <=> UDP + N-Acetyl-beta-D-mannosaminyl-1,4-N-acetyl-D- glucosaminyldiphosphoundecaprenol  (cytosol)
   Genes: peg.3582

spermine and spermidine degradation I
1. Spermidine acetyltransferase, EC 2.3.1.57
   Acetyl-CoA + Spermidine => CoA + H+ + N1-Acetylspermidine  (cytosol)
   Genes: peg.2662

long-chain fatty acid activation
1. fatty-acid--CoA ligase (octadecanoate), EC 6.2.1.3
   ATP + CoA + H+ + ocdca => PPi + AMP + strcoa  (cytosol)
   Genes: (peg.1027) or (peg.2859) or (peg.1829) or (peg.1036) or (peg.1720) or (peg.417)
2. fatty-acid--CoA ligase (tetradecanoate), EC 6.2.1.3
   ATP + CoA + H+ + Myristic acid => PPi + AMP + Myristoyl-CoA  (cytosol)
   Genes: (peg.1027) or (peg.1036) or (peg.2859) or (peg.1829) or (peg.1720) or (peg.417)

Butirosin and neomycin biosynthesis
1. FMNH2:NADP+ oxidoreductase, EC 1.5.1.29
   NADPH + FMN + H+ => NADP + FMNH2  (cytosol)
   Genes: (peg.3816) or (peg.783) or (peg.566) or (peg.548) or (peg.1959)

Xylene degradation
1. 2-Hydroxy-5-methyl-cis,cis-muconate 2-Oxo-5-methyl-cis-muconate, EC 5.3.2.-
   2-Hydroxy-5-methyl-cis,cis-muconate <=> 2-Oxo-5-methyl-cis-muconate  (cytosol)
   Genes: peg.3760
2. methylmalonate-semialdehyde dehydrogenase (propanol), EC 1.2.1.27
   NAD + CoA + Propanal <=> NADH + H+ + Propionyl-CoA  (cytosol)
   Genes: peg.3981

arsenic detoxification (mammals)
1. arsenite transporter via uniport
   Arsenite [cytosol] <=> Arsenite [extracellular]
   Genes: (peg.2581) or (peg.3610) or (peg.534)

Primary bile acid biosynthesis
1. Glycocholate amidohydrolase, EC 3.5.1.24
   H2O + Glycocholate <=> Glycine + Cholate  (cytosol)
   Genes: peg.3959
2. Glycochenodeoxycholate amidohydrolase, EC 3.5.1.24
   H2O + Glycochenodeoxycholate <=> Glycine + Chenodiol  (cytosol)
   Genes: peg.3959

pentose phosphate pathway (oxidative branch) I
1. D-Glucose-6-phosphate:NADP+ 1-oxoreductase, EC 1.1.1.363, 1.1.1.49
   NADP + D-glucose-6-phosphate <=> NADPH + H+ + 6-phospho-D-glucono-1-5-lactone  (cytosol)
   Genes: peg.2390

S-adenosyl-L-methionine cycle I
1. S-(5-deoxy-D-ribos-5-yl)-L-homocysteine homocysteine-lyase, EC 4.4.1.21
   S-Ribosylhomocysteine <=> Homocysteine + 4-5-dihydroxy-2-3-pentanedione  (cytosol)
   Genes: peg.3070

superoxide radicals degradation
1. Superoxide:superoxide oxidoreductase, EC 1.15.1.1
   2 O2- => O2 + H2O2  (cytosol)
   Genes: (peg.1938) or (peg.1945) or (peg.2506)

molybdenum cofactor biosynthesis
1. molybdate transport via ABC system, EC 3.6.3.29, 3.A.1.8.-
   H2O [cytosol] + ATP [cytosol] + Molybdate [extracellular] => ADP [cytosol] + Phosphate [cytosol] + H+ [cytosol] + Molybdate [cytosol]
   Genes: peg.3343 and peg.3344 and peg.3345

Glutathione metabolism
1. Glutathione:hydrogen-peroxide oxidoreductase, EC 1.11.1.9
   H2O2 + 2 GSH => 2 H2O + Oxidized glutathione  (cytosol)
   Genes: peg.2196
2. glutathione hydralase (periplasmic), EC 2.3.2.2
   H2O + GSH <=> L-Glutamate + Cys-Gly  (cytosol)
   Genes: (peg.1845) or (peg.2395) or (peg.3897)

Cyanoamino acid metabolism
1. (5-Glutamyl)-peptide:amino-acid 5-glutamyltransferase, EC 2.3.2.2
   L-Glutamate + L-3-Cyanoalanine <=> H2O + gamma-Glutamyl-beta-cyanoalanine  (cytosol)
   Genes: peg.1845

Aminobenzoate degradation
1. 4-Nitrophenyl phosphate phosphohydrolase, EC 3.1.3.1
   H2O + 4-Nitrophenyl phosphate => Phosphate + H+ + PNP  (cytosol)
   Genes: peg.574
2. Acylamide aminohydrolase, EC 3.5.1.4
   H2O + Benzamide => NH3 + Benzoate  (cytosol)
   Genes: peg.1359

rutin degradation
1. quercetin:oxygen 2,3-oxidoreductase (decyclizing), EC 1.13.11.24
   O2 + H+ + Quercetin <=> CO + 2-Protocatechoylphloroglucinolcarboxylate  (cytosol)
   Genes: peg.4004

TCA cycle IV (2-oxoglutarate decarboxylase)
1. 2-Oxoglutarate carboxy-lyase, EC 4.1.1.71
   2-Oxoglutarate + H+ => CO2 + 4-Oxobutanoate  (cytosol)
   Genes: peg.3085

arachidonate metabolites biosynthesis
1. (5-Glutamyl)-peptide:amino-acid 5-glutamyltransferase, EC 2.3.2.2
   H2O + Leukotriene C4 <=> L-Glutamate + LTD4  (cytosol)
   Genes: peg.1845

superpathway of purine nucleotides de novo biosynthesis II
1. glycinamide ribonucleotide transformylase, EC 2.1.2.-
   ATP + Formate + GAR => ADP + Phosphate + H+ + N-Formyl-GAR  (cytosol)
   Genes: peg.224

Penicillin and cephalosporin biosynthesis
1. Penicillin hydrolase, EC 3.5.2.6
   H2O + Penam => H+ + Penicilloic acid  (cytosol)
   Genes: (peg.1883) or (peg.210) or (peg.167)
2. Cephalosporin-C acetylhdrolase, EC 3.1.1.41
   H2O + Cephalosporin C <=> Acetate + H+ + Deacetylcephalosporin C  (cytosol)
   Genes: peg.319

Tropane, piperidine and pyridine alkaloid biosynthesis
1. 2-Aminoadipate 6-semialdehyde, EC 1.4.1.18
   2-Aminoadipate 6-semialdehyde => H2O + H+ + delta1-Piperideine-6-L-carboxylate  (cytosol)
   Genes: none (spontaneous)

Vitamin B6 metabolism
1. O-Phospho-4-hydroxy-L-threonine:2-oxoglutarate aminotransferase, EC 2.6.1.52
   2-Oxoglutarate + 4-(Phosphonooxy)-threonine <=> L-Glutamate + 2-Oxo-3-hydroxy-4-phosphobutanoate  (cytosol)
   Genes: peg.1002
2. rxn05116
   H+ + 2-Amino-3-oxo-4-phosphonooxybutyrate => CO2 + 3-Amino-2-oxopropyl phosphate  (cytosol)
   Genes: none (spontaneous)

L-lysine biosynthesis I
1. L-Aspartate-4-semialdehyde hydro-lyase (adding pyruvate and, EC 4.2.1.52
   Pyruvate + L-Aspartate4-semialdehyde => 2 H2O + H+ + Dihydrodipicolinate  (cytosol)
   Genes: peg.1680

D-Alanine metabolism
1. L-Alanine racemase, EC 5.1.1.1
   L-Alanine <=> D-Alanine  (cytosol)
   Genes: peg.464
2. D-AlanineD-Alanine ligase (ADP-forming), EC 6.3.2.4
   ATP + 2 D-Alanine => ADP + Phosphate + H+ + Ala-Ala  (cytosol)
   Genes: peg.456

Benzoate degradation
1. (S)-3-Hydroxybutanoyl-CoA:NADP+ oxidoreductase, EC 1.1.1.157
   NADP + (S)-3-Hydroxybutyryl-CoA <=> NADPH + H+ + Acetoacetyl-CoA  (cytosol)
   Genes: peg.2420

aminopropanol phosphate biosynthesis II
1. L-2-amino-3-oxobutanoate decarboxylation (spontaneous)
   H+ + L-2-Amino-acetoacetate => CO2 + Aminoacetone  (cytosol)
   Genes: none (spontaneous)

tetrahydropteridine recycling
1. 5,6,7,8-tetrahydropteridine:NADPH+ oxidoreductase, EC 1.5.1.34
   NADP + Tetrahydropteridine <=> NADPH + H+ + Dihydropteridine  (cytosol)
   Genes: (peg.783) or (peg.566) or (peg.548) or (peg.1959)

dipicolinate biosynthesis
1. Dipicolinate synthase
   NAD + Dihydrodipicolinate <=> NADH + H+ + Dipicolinate  (cytosol)
   Genes: (peg.1676) or (peg.1677)

muropeptide degradation
1. L-alanyl-gamma-glutamate epimerase, EC 5.1.1.-, 5.1.1.20
   L-alanine-D-glutamate <=> L-alanine-L-glutamate  (cytosol)
   Genes: peg.1300
2. L-alanyl-gamma-L-glutamate peptidase, EC 3.4.13.18
   H2O + L-alanine-L-glutamate <=> L-Glutamate + L-Alanine  (cytosol)
   Genes: peg.282

Dioxin degradation
1. salicylate,NADH:oxygen oxidoreductase (1-hydroxylating,, EC 1.14.13.1
   NADH + O2 + 2 H+ + SALC => H2O + NAD + CO2 + Catechol  (cytosol)
   Genes: peg.723

1,3-propanediol biosynthesis (engineered)
1. D-glucose transport in via proton symport
   D-Glucose [extracellular] + H+ [extracellular] <=> D-Glucose [cytosol] + H+ [cytosol]
   Genes: (peg.1052) or (peg.393)

enterobacterial common antigen biosynthesis
1. UDP-N-acetylglucosamine:undecaprenylphosphate N-acetylglucosamine -1-phosphate transferase, EC 2.7.8.33
   UDP-N-acetylglucosamine + Undecaprenylphosphate <=> UMP + Undecaprenyl diphospho N-acetyl-glucosamine  (cytosol)
   Genes: peg.3559

vancomycin resistance I
1. D-Ala-D-Ala dipeptidase, EC 3.4.13.22
   H2O + Ala-Ala <=> 2 D-Alanine  (cytosol)
   Genes: peg.1294

glycerol degradation I
1. glycerol transport in/out via diffusion reversible
   Glycerol [cytosol] <=> Glycerol [extracellular]
   Genes: peg.928

ophiobolin F biosynthesis
1. GGTT, EC 2.5.1.81
   Isopentenyldiphosphate + Geranylgeranyl diphosphate => PPi + pendp  (cytosol)
   Genes: peg.2278 and peg.2280

Chlorocyclohexane and chlorobenzene degradation
1. Chloroacetic acid halidohydrolase, EC 3.8.1.2
   H2O + Chloroacetic acid <=> H+ + Cl- + Glycolate  (cytosol)
   Genes: peg.2897

Carbon fixation pathways in prokaryotes
1. Succinate:(acceptor) oxidoreductase, EC 1.3.99.1
   FAD + Succinate <=> Fumarate + FADH2  (cytosol)
   Genes: peg.2846 and peg.2847 and peg.2848

pyruvate fermentation to hexanol (engineered)
1. acyl-CoA dehydrogenase (hexanoyl-CoA), EC 1.3.99.3
   NADH + H+ + (2E)-Hexenoyl-CoA => NAD + Hexanoyl-CoA  (cytosol)
   Genes: (peg.3724) or (peg.3287) or (peg.452)

(aminomethyl)phosphonate degradation
1. Pyrophosphate phosphohydrolase, EC 3.6.1.1
   H2O + PPi => 2 Phosphate + 2 H+  (cytosol)
   Genes: (peg.4061) or (peg.3503)

acetoin degradation
1. Acetoin dehydrogenase, EC 2.3.1.190
   NADH + Acetyl-CoA + H+ + Acetaldehyde => NAD + CoA + ACTN  (cytosol)
   Genes: peg.806 and peg.807 and peg.808 and peg.809

superpathway of phospholipid biosynthesis I (bacteria)
1. stearoyl-glycerol-3-phosphate O-acyltransferase, EC 2.3.1.15
   Glycerol-3-phosphate + strcoa => CoA + 1-octadecanoyl-sn-glycerol 3-phosphate  (cytosol)
   Genes: peg.1591 and peg.1810

Styrene degradation
1. AMID5, EC 3.5.1.4
   H2O + Acrylamide => NH3 + Acrylate  (cytosol)
   Genes: peg.1359

D-arabinose degradation II
1. D-Arabinose ketol-isomerase, EC 5.3.1.3
   D-Arabinose <=> D-Ribulose  (cytosol)
   Genes: GROWMATCH